# Pentose phosphate pathway - Streptococcus pneumoniae TCH8431/19A (serotype 19A)
KEGG pathway snc00030
Organism: Streptococcus pneumoniae TCH8431/19A (serotype 19A) (Prokaryotes > Bacteria > Bacilli > Streptococcus)
Derived from the reference map by orthology, which does not show that the pathway is active here.
Only part of this genome's gene assignments is listed here.
Class: Metabolism > Carbohydrate metabolism

The pentose phosphate pathway is a process of glucose turnover that produces NADPH as reducing equivalents and pentoses as essential parts of nucleotides. There are two different phases in the pathway. One is irreversible oxidative phase in which glucose-6P is converted to ribulose-5P by oxidative decarboxylation, and NADPH is generated. The other is reversible non-oxidative phase in which phosphorylated sugars are interconverted to generate xylulose-5P, ribulose-5P, and ribose-5P. Phosphoribosyl pyrophosphate (PRPP) formed from ribose-5P is an activated compound used in the biosynthesis of histidine and purine/pyrimidine nucleotides. This pathway map also shows the Entner-Doudoroff pathway where 6-P-gluconate is dehydrated and then cleaved into pyruvate and glyceraldehyde-3P.

Pentose phosphate pathway, oxidative phase, glucose-6P => ribulose-5P (module M00006, complete in this genome):
Step 1: beta-D-Glucose 6-phosphate => D-Glucono-1,5-lactone 6-phosphate. beta-D-Glucose 6-phosphate + NADP+ <=> D-Glucono-1,5-lactone 6-phosphate + NADPH + H+ (R02736, EC 1.1.1.363, 1.1.1.49). Catalysed by glucose-6-phosphate 1-dehydrogenase: zwf (HMPREF0837_11258). Alternatively: beta-D-Glucose 6-phosphate + NAD+ <=> D-Glucono-1,5-lactone 6-phosphate + NADH + H+ (R10907, EC 1.1.1.363). Catalysed by glucose-6-phosphate 1-dehydrogenase: zwf.
Step 2: D-Glucono-1,5-lactone 6-phosphate => 6-Phospho-D-gluconate. D-Glucono-1,5-lactone 6-phosphate + H2O <=> 6-Phospho-D-gluconate (R02035, EC 3.1.1.31). Catalysed by 6-phosphogluconolactonase: HMPREF0837_11739.
Step 3: 6-Phospho-D-gluconate => D-Ribulose 5-phosphate. 6-Phospho-D-gluconate + NADP+ <=> D-Ribulose 5-phosphate + CO2 + NADPH + H+ (R01528, EC 1.1.1.44). Catalysed by 6-phosphogluconate dehydrogenase: gnd (HMPREF0837_10672). Alternatively: 6-Phospho-D-gluconate + NAD+ <=> D-Ribulose 5-phosphate + CO2 + NADH + H+ (R10221, EC 1.1.1.343). Catalysed by 6-phosphogluconate dehydrogenase: gnd.

Pentose phosphate pathway (Pentose phosphate cycle) (module M00004, partly present):
Step 1: beta-D-Glucose 6-phosphate => D-Glucono-1,5-lactone 6-phosphate. Reaction R02736 (zwf), as in step 1 of module M00006. Alternatively: Reaction R10907 (zwf), as in step 1 of module M00006.
Step 2: D-Glucono-1,5-lactone 6-phosphate => 6-Phospho-D-gluconate. Reaction R02035 (HMPREF0837_11739), as in step 2 of module M00006.
Step 3: 6-Phospho-D-gluconate => D-Ribulose 5-phosphate. Reaction R01528 (gnd), as in step 3 of module M00006. Alternatively: Reaction R10221 (gnd), as in step 3 of module M00006.
Step 4: D-Ribulose 5-phosphate <=> D-Xylulose 5-phosphate (R01529, EC 5.1.3.1). Catalysed by ribulose-phosphate 3-epimerase: rpe (HMPREF0837_12251).
Step 5: From the product of step 3: D-Ribulose 5-phosphate <=> D-Ribose 5-phosphate. D-Ribose 5-phosphate <=> D-Ribulose 5-phosphate (R01056, EC 5.3.1.6). Catalysed by ribose 5-phosphate isomerase A: rpiA (HMPREF0837_11665).
Step 6: D-Ribose 5-phosphate + D-Xylulose 5-phosphate <=> Sedoheptulose 7-phosphate + D-Glyceraldehyde 3-phosphate. Sedoheptulose 7-phosphate + D-Glyceraldehyde 3-phosphate <=> D-Ribose 5-phosphate + D-Xylulose 5-phosphate (R01641, EC 2.2.1.1). Catalysed by transketolase: tkt (HMPREF0837_10025), HMPREF0837_10129, HMPREF0837_10130, HMPREF0837_11853, HMPREF0837_11854.
Step 7: Sedoheptulose 7-phosphate + D-Glyceraldehyde 3-phosphate <=> D-Erythrose 4-phosphate + D-Fructose 6-phosphate. Reaction R08575.
Step 8: D-Erythrose 4-phosphate + D-Xylulose 5-phosphate <=> D-Fructose 6-phosphate + D-Glyceraldehyde 3-phosphate. D-Fructose 6-phosphate + D-Glyceraldehyde 3-phosphate <=> D-Erythrose 4-phosphate + D-Xylulose 5-phosphate (R01067, EC 2.2.1.1). Catalysed by transketolase: tkt, HMPREF0837_10129, HMPREF0837_10130, HMPREF0837_11853, HMPREF0837_11854.
Step 9: D-Fructose 6-phosphate <=> alpha-D-Glucose 6-phosphate. alpha-D-Glucose 6-phosphate <=> D-Fructose 6-phosphate (R13199, EC 5.3.1.9). Catalysed by glucose-6-phosphate isomerase: pgi (HMPREF0837_10068).
Step 10: alpha-D-Glucose 6-phosphate <=> beta-D-Glucose 6-phosphate (R02739, EC 5.3.1.9). Catalysed by glucose-6-phosphate isomerase: pgi.

Formaldehyde assimilation, ribulose monophosphate pathway (module M00345, partly present):
Step 1: D-Ribulose 5-phosphate + Formaldehyde <=> D-arabino-Hex-3-ulose 6-phosphate. Reaction R05338.
Step 2: D-arabino-Hex-3-ulose 6-phosphate <=> D-Fructose 6-phosphate. Reaction R05339.
Step 3: D-Fructose 6-phosphate => D-Fructose 1,6-bisphosphate. ATP + D-Fructose 6-phosphate <=> ADP + D-Fructose 1,6-bisphosphate (R00756, EC 2.7.1.11). Catalysed by 6-phosphofructokinase 1: pfkA (HMPREF0837_11594).
Step 4: D-Fructose 1,6-bisphosphate <=> D-Glyceraldehyde 3-phosphate. D-Fructose 1,6-bisphosphate <=> Glycerone phosphate + D-Glyceraldehyde 3-phosphate (R01068, EC 4.1.2.13). Catalysed by fructose-bisphosphate aldolase, class II: fba (HMPREF0837_10894).

Further reactions:
  2-Dehydro-3-deoxy-6-phospho-D-gluconate <=> D-Glyceraldehyde 3-phosphate + Pyruvate (R05605, EC 4.1.2.14). Catalysed by 2-dehydro-3-deoxyphosphogluconate aldolase / (4S)-4-hydroxy-2-oxoglutarate aldolase: eda (HMPREF0837_10620).
  D-Ribose 5-phosphate <=> 5-Phospho-alpha-D-ribose 1-diphosphate. ATP + D-Ribose 5-phosphate <=> AMP + 5-Phospho-alpha-D-ribose 1-diphosphate (R01049, EC 2.7.6.1). Catalysed by ribose-phosphate pyrophosphokinase: prs (HMPREF0837_10315), prs (HMPREF0837_11388).
  2-Dehydro-3-deoxy-D-gluconate => 2-Dehydro-3-deoxy-6-phospho-D-gluconate. ATP + 2-Dehydro-3-deoxy-D-gluconate <=> ADP + 2-Dehydro-3-deoxy-6-phospho-D-gluconate (R01541, EC 2.7.1.45). Catalysed by 2-dehydro-3-deoxygluconokinase: HMPREF0837_10621.
  D-Glyceraldehyde 3-phosphate => 3-Phospho-D-glycerate. D-Glyceraldehyde 3-phosphate + NADP+ + H2O <=> 3-Phospho-D-glycerate + NADPH + H+ (R01058, EC 1.2.1.9). Catalysed by glyceraldehyde-3-phosphate dehydrogenase (NADP+): HMPREF0837_11360.
  alpha-D-Glucose 6-phosphate <=> beta-D-Fructose 6-phosphate (R02740, EC 5.3.1.9). Catalysed by glucose-6-phosphate isomerase: pgi.
  alpha-D-Ribose 1-phosphate <=> D-Ribose 5-phosphate (R01057, EC 5.4.2.2, 5.4.2.7). Catalysed by phosphoglucomutase: HMPREF0837_11732; phosphopentomutase: deoB (HMPREF0837_11664).
  2-Deoxy-D-ribose 1-phosphate <=> 2-Deoxy-D-ribose 5-phosphate (R02749, EC 5.4.2.7). Catalysed by phosphopentomutase: deoB.
  2-Deoxy-D-ribose 5-phosphate <=> D-Glyceraldehyde 3-phosphate. 2-Deoxy-D-ribose 5-phosphate <=> D-Glyceraldehyde 3-phosphate + Acetaldehyde (R01066, EC 4.1.2.4). Catalysed by deoxyribose-phosphate aldolase: deoC (HMPREF0837_11649).

Modules complete in this genome:
  PRPP biosynthesis, ribose-5P => PRPP (M00005)
  Pentose phosphate pathway, oxidative phase, glucose-6P => ribulose-5P (M00006)
